Cardiolipin Biosynthesis CL(i-16:0/a-17:0/18:2(9Z,11Z)/18:2(9Z,11Z)) (PW374981)

Organism: Homo sapiens
Category: Metabolic

Description
Cardiolipin (CL) is an important component of the inner mitochondrial membrane where it constitutes about 20% of the total lipid composition. It is essential for the optimal function of numerous enzymes that are involved in mitochondrial energy metabolism (Wikipedia). Cardiolipin biosynthesis occurs mainly in the mitochondria, but there also exists an alternative synthesis route for CDP-diacylglycerol that takes place in the endoplasmic reticulum. This second route may supplement this pathway. All membrane-localized enzymes are coloured dark green in the image. First, dihydroxyacetone phosphate (or glycerone phosphate) from glycolysis is used by the cytosolic enzyme glycerol-3-phosphate dehydrogenase [NAD(+)] to synthesize sn-glycerol 3-phosphate. Second, the mitochondrial outer membrane enzyme glycerol-3-phosphate acyltransferase esterifies an acyl-group to the sn-1 position of sn-glycerol 3-phosphate to form 1-acyl-sn-glycerol 3-phosphate (lysophosphatidic acid or LPA). Third, the enzyme 1-acyl-sn-glycerol-3-phosphate acyltransferase converts LPA into phosphatidic acid (PA or 1,2-diacyl-sn-glycerol 3-phosphate) by esterifying an acyl-group to the sn-2 position of the glycerol backbone. PA is then transferred to the inner mitochondrial membrane to continue cardiolipin synthesis. Fourth, magnesium-dependent phosphatidate cytidylyltransferase catalyzes the conversion of PA into CDP-diacylglycerol. Fifth, CDP-diacylglycerol--glycerol-3-phosphate 3-phosphatidyltransferase synthesizes phosphatidylglycerophosphate (PGP). Sixth, phosphatidylglycerophosphatase and protein-tyrosine phosphatase dephosphorylates PGP to form phosphatidylglycerol (PG). Last, cardiolipin synthase catalyzes the synthesis of cardiolipin by transferring a phosphatidyl group from a second CDP-diacylglycerol to PG. It requires a divalent metal cation cofactor.

Proteins
Glycerol-3-phosphate dehydrogenase [NAD(+)], cytoplasmic (GPD1, P21695); 1-Acyl-sn-glycerol-3-phosphate acyltransferase epsilon (AGPAT5, Q9NUQ2); Phosphatidate cytidylyltransferase 2 (CDS2, O95674); CDP-diacylglycerol--glycerol-3-phosphate 3-phosphatidyltransferase, mitochondrial (PGS1, Q32NB8); Phosphatidylglycerophosphatase and protein-tyrosine phosphatase 1 (PTPMT1, Q8WUK0); Cardiolipin synthase (CRLS1, Q9UJA2); Glycerol-3-phosphate acyltransferase

Genes in the diagram
GPAM

Metabolites
Anteisoheptadecanoyl-CoA; CDP-DG(18:2(9Z,11Z)/18:2(9Z,11Z)); CDP-DG(i-16:0/a-17:0); Coenzyme A; Cytidine monophosphate; Cytidine triphosphate; Dihydroxyacetone phosphate; Glycerol 3-phosphate; Hydrogen Ion; Isohexadecanoyl-CoA; NAD; NADH; PG(16:0/16:0); Phosphate; Pyrophosphate; Water

Reactions among these elements
1. Dihydroxyacetone phosphate + NADH => Glycerol 3-phosphate + NAD; catalyst: Glycerol-3-phosphate dehydrogenase [NAD(+)], cytoplasmic (GPD1)

References
PMID 16678169, PMID 21173190, PMID 22409430, PMID 16460752